One subsystem of AGORA2 Escherichia coli LCT EC59, a genome-scale metabolic model of Escherichia coli LCT EC59, version 2.01: 26 reactions and 46 genes.

1. aconitase (half-reaction A, Citrate hydro-lyase), EC 4.2.1.3
   Citrate <-> cis-Aconitate + H2O  (cytosol)
   Genes: D836_RS0114235 or (D836_RS0122275 and D836_RS0122275)

2. aconitase (half-reaction B, Isocitrate hydro-lyase), EC 4.2.1.3
   cis-Aconitate + H2O <-> Isocitrate  (cytosol)
   Genes: D836_RS0114235 or (D836_RS0122275 and D836_RS0122275)

3. isocitrate dehydrogenase NAD irreversible
   Isocitrate + NAD+ -> 2-Oxoglutarate + CO2 + NADH  (cytosol)

4. 2-oxoglutarate dehydrogenase, EC 1.2.4.2
   2-Oxoglutarate + H+ + Thiamine diphosphate -> 3-Carboxy-1-hydroxypropyl-ThPP + CO2  (cytosol)
   Genes: 1258580.3.2280_11.peg or 1258580.3.2281_12.peg or 1258580.3.2282_13.peg or 1258580.3.2760_13.peg or 1258580.3.4007_11.peg or 1258580.3.4008_12.peg

5. 3-Carboxy-1-hydroxypropyl-ThPP:lipoamide, EC 1.2.4.2
   3-Carboxy-1-hydroxypropyl-ThPP + lipoamide <-> S-Succinyldihydrolipoamide + Thiamine diphosphate  (cytosol)
   Genes: 1258580.3.2280_11.peg or 1258580.3.2281_12.peg or 1258580.3.2282_13.peg or 1258580.3.2760_13.peg or 1258580.3.4007_11.peg or 1258580.3.4008_12.peg

6. Isocitrate Dehydrogenase (NADP), EC 1.1.1.42
   Isocitrate + NADP+ -> 2-Oxoglutarate + CO2 + NADPH  (cytosol)
   Genes: 1258580.3.4541_7.peg or 1258580.3.4612_7.peg

7. Isocitrate lyase, EC 4.1.3.1
   Isocitrate -> glyoxylate + Succinate  (cytosol)
   Genes: 1258580.3.2225_41.peg

8. succinate dehydrogenase
   FAD + Succinate -> FADH2 + Fumarate  (cytosol)

9. fumarate reductase, EC 1.3.99.1
   Fumarate + Menaquinol 8 -> Menaquinone 8 + Succinate  (cytosol)
   Genes: 1258580.3.2406_26.peg or 1258580.3.2407_24.peg

10. Malate dehydrogenase (menaquinone 8 as acceptor), EC 1.1.5.4
   L-malate + Menaquinone 8 -> Menaquinol 8 + Oxaloacetate  (cytosol)
   Genes: 1258580.3.279_40.peg

11. Malate Dehydrogenase, EC 1.1.1.299, 1.1.1.37
   L-malate + NAD+ <-> H+ + NADH + Oxaloacetate  (cytosol)
   Genes: 1258580.3.1162_38.peg or 1258580.3.1381_38.peg or 1258580.3.2286_38.peg or 1258580.3.4080_38.peg

12. ITP oxaloacetate carboxy lyase adding ITP phosphoenolpyruvate forming, irreversible
   ITP(3-) + Oxaloacetate -> CO2 + IDP(3-) + Phosphoenolpyruvate  (cytosol)
   Genes: D836_RS0109515

13. Oxaloacetate synthase, reversible, EC 2.3.3.1, 2.3.3.3, 4.1.3.7
   Citrate + CoA + H+ <-> Acetyl-CoA + H2O + Oxaloacetate  (cytosol)
   Genes: 1258580.3.4000.peg

14. phosphoenolpyruvate carboxykinase, EC 4.1.1.49
   ATP + Oxaloacetate -> ADP + CO2 + Phosphoenolpyruvate  (cytosol)
   Genes: D836_RS0108270

15. succinate dehydrogenase (irreversible) (menaquinone8)
   Menaquinone 8 + Succinate -> Fumarate + Menaquinol 8  (cytosol)
   Genes: 1258580.3.4003_29.peg or 1258580.3.4004_33.peg

16. fumarate reductase, EC 1.3.99.1
   2-Demethylmenaquinol 8 + Fumarate -> 2-Demethylmenaquinone 8 + Succinate  (cytosol)
   Genes: 1258580.3.2406_26.peg or 1258580.3.2407_24.peg

17. succinate dehydrogenase (irreversible), EC 1.3.5.2
   Ubiquinone-8 + Succinate -> Fumarate + Ubiquinol-8  (cytosol)
   Genes: 1258580.3.4003_29.peg or 1258580.3.4004_33.peg

18. fumarate reductase, EC 1.3.99.1
   Fumarate + Ubiquinol-8 -> Ubiquinone-8 + Succinate  (cytosol)

19. succinyl-CoA synthetase (ADP-forming), EC 6.2.1.5
   ATP + CoA + Succinate <-> ADP + phosphate + Succinyl-CoA  (cytosol)
   Genes: 1258580.3.2283_21.peg or 1258580.3.2284_20.peg or 1258580.3.4009_21.peg or 1258580.3.4010_20.peg

20. succinyl-CoA:enzyme N6-(dihydrolipoyl)lysine S-succinyltransferase, irreversible
   dihydrolipoamide + Succinyl-CoA -> S-Succinyldihydrolipoamide + CoA  (cytosol)
   Genes: 1258580.3.2280_11.peg or 1258580.3.2281_12.peg or 1258580.3.2282_13.peg or 1258580.3.2760_13.peg or 1258580.3.4007_11.peg or 1258580.3.4008_12.peg

21. Fumarase, EC 4.2.1.2
   Fumarate + H2O <-> L-malate  (cytosol)
   Genes: 1258580.3.2373_34.peg or 1258580.3.2392_36.peg or 1258580.3.3429_36.peg or 1258580.3.3430_34.peg

22. (S)-Malate:FAD oxidoreductase, irreversible
   FAD + L-malate -> FADH2 + Oxaloacetate  (cytosol)
   Genes: WP_000758067.1 or D836_RS0102160

23. Malate dehydrogenase (ubiquinone 8 as acceptor), EC 1.1.5.4
   L-malate + Ubiquinone-8 -> Oxaloacetate + Ubiquinol-8  (cytosol)
   Genes: 1258580.3.279_40.peg

24. malic enzyme (NAD), EC 1.1.1.38
   L-malate + NAD+ -> CO2 + NADH + Pyruvate  (cytosol)
   Genes: D836_RS0116730 or WP_000433460.1

25. Citrate Lyase, EC 4.1.3.6
   Citrate -> Acetate + Oxaloacetate  (cytosol)
   Genes: D836_RS0119810 or D836_RS0119805 or D836_RS0119815

26. succinate dehyrdogenase, EC 1.3.99.1
   FADH2 + Ubiquinone-8 <-> FAD + Ubiquinol-8  (cytosol)
   Genes: ((D836_RS0120265 or D836_RS0112465) and (D836_RS0120260 or WP_000775540.1 or D836_RS0112470 or D836_RS0112730)) or D836_RS0120250 or D836_RS0120255

Subsystem: Citric acid cycle